One subsystem of EMBL GEMs Bartonella quintana str Toulouse, a genome-scale metabolic model of Bartonella quintana str Toulouse: 3 reactions and 1 gene.
The model file names no subsystems; reactions are grouped by the subsystem or pathway that their identifiers have in BiGG, VMH, KEGG or MetaCyc, so a group may be only a fragment of its pathway.

reaction | equation | compartment | EC | gene rule | PMID
Acetyl-CoA synthetase | Acetate + ATP + CoA -> Acetyl-CoA + AMP + Diphosphate | cytosol | 6.2.1.1 | WP_011179861.1 | -
Succinyl-CoA:acetate CoA transferase | Acetate + Succinyl-CoA <-> Acetyl-CoA + Succinate | cytosol | 2.8.3.18 | - | -
Lactate racemase | L-Lactate <-> D-Lactate | cytosol | 5.1.2.1 | - | -

Subsystem: Pyruvate metabolism